Ether lipid metabolism in Sulfolobus solfataricus (strain 98/2)
Subsystem of Path2Models BMID000000142834, a genome-scale metabolic model of Sulfolobus solfataricus (strain 98/2). It holds 1 reaction and 1 gene.
The model assigns no subsystems; reactions are grouped by the KEGG pathway of their KEGG reaction, so a group may be only a fragment of its pathway. Arrows are two-way because the pipeline did not curate directions.

1. 1-Acyl-glycerone-3-phosphate:long-chain-alcohol O-3-phospho-2-oxopropanyltransferase, EC 2.5.1.26
   1-acylglycerone 3-phosphate + fatty alcohol <-> Long-chain acid anion + O-alkylglycerone phosphate  (intracellular)
   Genes: Ssol_2367